One subsystem of Gut microbiome atlas model msp_0331, a genome-scale metabolic model of Oscillibacter sp. KLE 1728 & KLE 1745 & sp. PEA192 / Oscillospiraceae VE202-24 (metagenomic species pangenome msp_0331): 9 reactions.
The model file names no subsystems; reactions are grouped by the subsystem or pathway that their identifiers have in BiGG, VMH, KEGG or MetaCyc, so a group may be only a fragment of its pathway.

1. L-Leucine:2-oxoglutarate aminotransferase, EC 2.6.1.42, 2.6.1.6, 2.6.1.67
   2-Oxoglutarate + L-Leucine <=> L-Glutamate + 4MOP  (cytosol)

2. L-Valine:2-oxoglutarate aminotransferase, EC 2.6.1.42, 2.6.1.6
   2-Oxoglutarate + L-Valine <=> L-Glutamate + 3-Methyl-2-oxobutanoate  (cytosol)

3. L-Isoleucine:2-oxoglutarate aminotransferase, EC 2.6.1.42
   2-Oxoglutarate + L-Isoleucine <=> L-Glutamate + 3MOP  (cytosol)

4. Propanoyl-CoA:carbon-dioxide ligase (ADP-forming), EC 6.4.1.3
   ATP + Propionyl-CoA + H2CO3 => ADP + Phosphate + H+ + D-methylmalonyl-CoA  (cytosol)

5. (S)-Methylmalonate semialdehyde:NAD+ oxidoreductase, EC 1.2.1.3
   H2O + NAD + 3-Oxo-2-methylpropanoate => NADH + 2 H+ + Methylmalonate  (cytosol)

6. 3-Hydroxyisopentyl-CoA hydro-lyase, EC 4.2.1.17
   3-Hydroxyisovaleryl-CoA => H2O + Dimethylacryloyl-CoA  (cytosol)

7. 3-Methylbutanoyl-CoA:(acceptor) 2,3-oxidoreductase, EC 1.3.99.3, 1.3.99.10
   FADH2 + Dimethylacryloyl-CoA => FAD + Isovaleryl-CoA  (cytosol)

8. (2S,3S)-3-Hydroxy-2-methylbutanoyl-CoA hydro-liase, EC 4.2.1.17
   2-methyl-3-hydroxy-butyryl-CoA <=> H2O + Tiglyl-CoA  (cytosol)

9. (S)-3-Hydroxyisobutyryl-CoA hydro-lyase, EC 4.2.1.17
   H2O + Methacrylyl-CoA <=> (S)-3-Hydroxyisobutyryl-CoA  (cytosol)

Subsystem: Valine, leucine and isoleucine degradation